Taurine and hypotaurine metabolism in Lactiplantibacillus plantarum WCFS1
Subsystem of model_Lplantarum_sampler (BioSystemsUM/merlinv4_paper), a genome-scale metabolic model of Lactiplantibacillus plantarum WCFS1. It holds 4 reactions and 5 genes.

reaction | equation | compartment | EC | gene rule | PMID
R00315__in: ATP + Acetate <=> ADP + Acetyl phosphate | Acetate + ATP <=> ADP + Acetyl phosphate | inside | 2.7.2.1, 2.7.2.15 | lp_0310 or lp_2242 or lp_0210 | -
R00230__in: Acetyl-CoA + Orthophosphate <=> CoA + Acetyl phosphate | Orthophosphate + Acetyl-CoA <=> Acetyl phosphate + CoA | inside | 2.3.1.8 | lp_0807 | -
R02466__in: 3-Sulfino-L-alanine <=> Hypotaurine + CO2 | 3-Sulfino-L-alanine <=> Hypotaurine + CO2 | inside | 4.1.1.15, 4.1.1.29 | lp_3420 | -
R01682__in: L-Cysteate <=> Taurine + CO2 | L-Cysteate <=> Taurine + CO2 | inside | 4.1.1.15, 4.1.1.29 | lp_3420 | -